Glutamate metabolism in Bordetella hinzii OH87 BAL007II
Subsystem of AGORA2 Bordetella hinzii OH87 BAL007II, a genome-scale metabolic model of Bordetella hinzii OH87 BAL007II, version 2.01. It holds 12 reactions and 16 genes.

1. 1-pyrroline-5-carboxylate dehydrogenase (P5CD), EC 1.5.1.12
   1-Pyrroline-5-carboxylate + 2 H2O + NAD+ → L-glutamate + H+ + NADH  (cytosol)
   Genes: g.240068.CDS.1689 or g.240068.CDS.4519

2. 4-aminobutyrate transaminase (ABTAr), EC 2.6.1.19
   4-Aminobutanoate + 2-Oxoglutarate ⇌ L-glutamate + Succinic semialdehyde  (cytosol)
   Genes: g.240068.CDS.18 or g.240068.CDS.174 or g.240068.CDS.4183

3. L-Alanine Transaminase (ALATA_L), EC 2.6.1.2
   2-Oxoglutarate + L-alanine ⇌ L-glutamate + Pyruvate  (cytosol)

4. Glutamine Synthetase (GLNS), EC 6.3.1.2
   ATP + L-glutamate + Ammonium → ADP + L-glutamine + H+ + phosphate  (cytosol)
   Genes: g.240068.CDS.2305

5. glutaminase (GLUN), EC 1.4.1.13, 1.4.7.1, 3.5.1.2, 3.5.1.38, 4.3.3.6, 6.3.4.2, 6.3.5.2, 6.3.5.4, 6.3.5.5
   L-glutamine + H2O → L-glutamate + Ammonium  (cytosol)
   Genes: g.240068.CDS.388

6. Glutamate Decarboxylase (GLUDC), EC 4.1.1.15
   L-glutamate + H+ → 4-Aminobutanoate + CO2  (cytosol)
   Genes: g.240068.CDS.1249 or g.240068.CDS.3076

7. glutamate dehydrogenase (NAD) (GLUDxi), EC 1.4.1.4
   L-glutamate + H2O + NAD+ → 2-Oxoglutarate + H+ + NADH + Ammonium  (cytosol)
   Genes: g.240068.CDS.415

8. D-alanine transaminase (ALATA_D), EC 2.6.1.21
   2-Oxoglutarate + D-alanine ⇌ D-Glutamate + Pyruvate  (cytosol)
   Genes: g.240068.CDS.2269

9. glutamate racemase (GLUR), EC 5.1.1.3
   D-Glutamate ⇌ L-glutamate  (cytosol)
   Genes: g.240068.CDS.2606

10. glutamate dehydrogenase (NADP) (GLUDy), EC 1.4.1.4
   L-glutamate + H2O + NADP+ ⇌ 2-Oxoglutarate + H+ + NADPH + Ammonium  (cytosol)
   Genes: g.240068.CDS.3788 or g.240068.CDS.415

11. L-Glutamate:NADP+ oxidoreductase (transaminating) (GLUOX), EC 1.4.1.13
   2 L-glutamate + NADP+ ⇌ 2-Oxoglutarate + L-glutamine + H+ + NADPH  (cytosol)
   Genes: g.240068.CDS.2890 and (g.240068.CDS.3468 or g.240068.CDS.2978)

12. 1-pyrroline-5-carboxylate dehydrogenase (PUTA3), EC 1.5.1.12
   L-Glutamate 5-semialdehyde + H2O + NAD+ → L-glutamate + 2 H+ + NADH  (cytosol)
   Genes: g.240068.CDS.1689 or g.240068.CDS.4519

Genes: g.240068.CDS.18, g.240068.CDS.174, g.240068.CDS.4183, g.240068.CDS.2269, g.240068.CDS.2305, g.240068.CDS.1249, g.240068.CDS.3076, g.240068.CDS.415, g.240068.CDS.3788, g.240068.CDS.388, g.240068.CDS.2890, g.240068.CDS.3468, g.240068.CDS.2978, g.240068.CDS.2606, g.240068.CDS.1689, g.240068.CDS.4519